Ethylbenzene degradation in Francisella tularensis subsp. holarctica (strain FTNF002-00 / FTA)
Subsystem of Path2Models BMID000000141737, a genome-scale metabolic model of Francisella tularensis subsp. holarctica (strain FTNF002-00 / FTA). It holds 1 reaction and 1 gene.
The model assigns no subsystems; reactions are grouped by the KEGG pathway of their KEGG reaction, so a group may be only a fragment of its pathway. Arrows are two-way because the pipeline did not curate directions.

1. R05506, EC 2.3.1.-, 2.3.1.16
   CoA + 3-oxo-3-phenylpropionyl-CoA <-> acetyl-CoA(4-) + benzoyl-CoA  (intracellular)
   Genes: FTA_0617
   KEGG R05506